BiGGr 562_13958: Transport
Organism: Escherichia coli (genome 562.13958)
132 reactions and 107 genes.
The model file names no subsystems; reactions are grouped by the subsystem or pathway that their identifiers have in BiGG, VMH, KEGG or MetaCyc, so a group may be only a fragment of its pathway.

1. N-acetylmuramate transport via diffusion (extracellular to periplasm)
   N-Acetylmuramate [extracellular space] -> N-Acetylmuramate [periplasm]
   Genes: ADJIJLNK_00238 or ADJIJLNK_00977 or ADJIJLNK_01375 or ADJIJLNK_02213

2. N-acetylmuramate transport via PEP:Pyr PTS (periplasm)
   N-Acetylmuramate [periplasm] + phosphonatoenolpyruvate [cytosol] -> N-acetyl-beta-muramate 6-phosphate [cytosol] + pyruvate [cytosol]
   Genes: ADJIJLNK_02419 and ADJIJLNK_02418 and ADJIJLNK_02417 and ADJIJLNK_02431

3. Nitrate reductase (Ubiquinol-8)
   nitrate [periplasm] + ubiquinol-8 [cytosol] -> water [periplasm] + nitrite [periplasm] + ubiquinone-8 [cytosol]
   Genes: ADJIJLNK_02202 and ADJIJLNK_02199 and ADJIJLNK_02201 and ADJIJLNK_02203 and ADJIJLNK_02200

4. Nitrite Reductase (Menaquinole-8, periplasm)
   2 hydron [periplasm] + 3 menaquinol-8 [cytosol] + nitrite [periplasm] -> 2 water [periplasm] + 3 menaquinone-8 [cytosol] + ammonium [periplasm]
   Genes: ADJIJLNK_04063 and ADJIJLNK_04064 and ADJIJLNK_04065 and ADJIJLNK_04066

5. DsbA protein reoxidation reaction (anaerobic)
   Periplasmic protein disulfide isomerase I (reduced) [periplasm] + menaquinone-8 [cytosol] -> Periplasmic protein disulfide isomerase I (oxidized) [periplasm] + menaquinol-8 [cytosol]
   Genes: ADJIJLNK_01205 and ADJIJLNK_03846

6. Nitrate reductase (Menaquinol-8) (periplasm)
   2 hydron [cytosol] + menaquinol-8 [cytosol] + nitrate [cytosol] -> water [cytosol] + 2 hydron [periplasm] + menaquinone-8 [cytosol] + nitrite [cytosol]
   Genes: (ADJIJLNK_01466 and ADJIJLNK_01467 and ADJIJLNK_01465 and ADJIJLNK_01464) or (ADJIJLNK_01249 and ADJIJLNK_01252 and ADJIJLNK_01251 and ADJIJLNK_01250)

7. thymidine transport in via proton symport (periplasm)
   hydron [periplasm] + thymidine [periplasm] <-> hydron [cytosol] + thymidine [cytosol]
   Genes: ADJIJLNK_02407

8. adenosine transport in via proton symport (periplasm)
   adenosine [periplasm] + hydron [periplasm] <-> adenosine [cytosol] + hydron [cytosol]
   Genes: ADJIJLNK_02407

9. cytidine transport in via proton symport (periplasm)
   cytidine [periplasm] + hydron [periplasm] <-> cytidine [cytosol] + hydron [cytosol]
   Genes: ADJIJLNK_02407

10. Nitrate reductase (Ubiquinol-8) (periplasm)
   2 hydron [cytosol] + nitrate [cytosol] + ubiquinol-8 [cytosol] -> water [cytosol] + 2 hydron [periplasm] + nitrite [cytosol] + ubiquinone-8 [cytosol]
   Genes: (ADJIJLNK_01466 and ADJIJLNK_01467 and ADJIJLNK_01465 and ADJIJLNK_01464) or (ADJIJLNK_01249 and ADJIJLNK_01252 and ADJIJLNK_01251 and ADJIJLNK_01250)

11. Coprogen transport via ton system (extracellular)
   Coprogen [extracellular space] + hydron [periplasm] -> Coprogen [periplasm] + hydron [cytosol]
   Genes: ADJIJLNK_01147 and ADJIJLNK_01277 and ADJIJLNK_02992 and ADJIJLNK_02993

12. Coprogen transport via ABC system (periplasm)
   ATP(4-) [cytosol] + Coprogen [periplasm] + water [cytosol] -> ADP(3-) [cytosol] + Coprogen [cytosol] + hydron [cytosol] + hydrogenphosphate [cytosol]
   Genes: ADJIJLNK_00146 and ADJIJLNK_00148 and ADJIJLNK_00147

13. Ferric-dicitrate transport via ton system (extracellular)
   Fe(III)dicitrate [extracellular space] + hydron [periplasm] -> Fe(III)dicitrate [periplasm] + hydron [cytosol]
   Genes: ADJIJLNK_01277 and ADJIJLNK_02992 and ADJIJLNK_02993 and ADJIJLNK_04285

14. Iron transport from ferric-dicitrate via ABC system (periplasm)
   ATP(4-) [cytosol] + Fe(III)dicitrate [periplasm] + water [cytosol] -> ADP(3-) [cytosol] + 2 citrate(3-) [cytosol] + iron(3+) [cytosol] + hydron [cytosol] + hydrogenphosphate [cytosol]
   Genes: ADJIJLNK_04281 and ADJIJLNK_04282 and ADJIJLNK_04283 and ADJIJLNK_04284

15. Fe-enterobactin transport via ton system (extracellular)
   Fe-enterobactin [extracellular space] + hydron [periplasm] -> Fe-enterobactin [periplasm] + hydron [cytosol]
   Genes: ADJIJLNK_00576 and ADJIJLNK_01277 and ADJIJLNK_02992 and ADJIJLNK_02993

16. Fe-enterobactin transport via ABC system (periplasm)
   ATP(4-) [cytosol] + Fe-enterobactin [periplasm] + water [cytosol] -> ADP(3-) [cytosol] + Fe-enterobactin [cytosol] + hydron [cytosol] + hydrogenphosphate [cytosol]
   Genes: ADJIJLNK_00582 and ADJIJLNK_00585 and ADJIJLNK_00583 and ADJIJLNK_00581

17. Ferroxamine (minus Fe3) secretion (to extracellular)
   Ferroxamine minus Fe(3) [periplasm] + hydron [periplasm] -> Ferroxamine minus Fe(3) [extracellular space] + hydron [cytosol]

18. Fe(III)hydroxamate unloaded secretion (extracellular)
   Fe(III)hydoxamate, unloaded [periplasm] + hydron [periplasm] -> Fe(III)hydoxamate, unloaded [extracellular space] + hydron [cytosol]

19. Ferroxamine (minus Fe3) secretion (to periplasm)
   Ferroxamine minus Fe(3) [cytosol] + hydron [periplasm] -> Ferroxamine minus Fe(3) [periplasm] + hydron [cytosol]

20. Ferrichrome (minus Fe) secretion (to periplasm)
   Ferrichrome minus Fe(III) [cytosol] + hydron [periplasm] -> Ferrichrome minus Fe(III) [periplasm] + hydron [cytosol]

21. Ferrichrome (minus Fe) secretion (to extracellular)
   Ferrichrome minus Fe(III) [periplasm] + hydron [periplasm] -> Ferrichrome minus Fe(III) [extracellular space] + hydron [cytosol]

22. Nitrite Reductase (Ubiquinole-8, periplasm)
   2 hydron [periplasm] + nitrite [periplasm] + 3 ubiquinol-8 [cytosol] -> 2 water [periplasm] + ammonium [periplasm] + 3 ubiquinone-8 [cytosol]
   Genes: ADJIJLNK_04063 and ADJIJLNK_04064 and ADJIJLNK_04065 and ADJIJLNK_04066

23. GlcNAc-anhMurNAc tripeptide transport in via proton symport (periplasm)
   N-Acetyl-D-glucosamine(anhydrous)N-Acetylmuramyl-tripeptide [periplasm] + hydron [periplasm] -> N-Acetyl-D-glucosamine(anhydrous)N-Acetylmuramyl-tripeptide [cytosol] + hydron [cytosol]
   Genes: ADJIJLNK_00429

24. GlcNAc-anhMurNAc tetrapeptide transport in via proton symport (periplasm)
   N-Acetyl-D-glucosamine(anhydrous)N-Acetylmuramyl-tetrapeptide [periplasm] + hydron [periplasm] -> N-Acetyl-D-glucosamine(anhydrous)N-Acetylmuramyl-tetrapeptide [cytosol] + hydron [cytosol]
   Genes: ADJIJLNK_00429

25. GlcNAc-anhMurNAc transport in via proton symport (periplasm)
   N-Acetyl-D-glucosamine(anhydrous)N-Acetylmuramic acid [periplasm] + hydron [periplasm] -> N-Acetyl-D-glucosamine(anhydrous)N-Acetylmuramic acid [cytosol] + hydron [cytosol]
   Genes: ADJIJLNK_00429

26. Coprogen unloaded secretion
   Coprogen unloaded (no Fe(III)) [cytosol] + hydron [periplasm] -> Coprogen unloaded (no Fe(III)) [periplasm] + hydron [cytosol]

27. Coprogen unloaded secretion (extracellular)
   Coprogen unloaded (no Fe(III)) [periplasm] + hydron [periplasm] -> Coprogen unloaded (no Fe(III)) [extracellular space] + hydron [cytosol]

28. Ferrichrome transport via ton system (extracellular)
   Ferrichrome [extracellular space] + hydron [periplasm] -> Ferrichrome [periplasm] + hydron [cytosol]
   Genes: ADJIJLNK_01277 and ADJIJLNK_02992 and ADJIJLNK_02993 and ADJIJLNK_00145

29. Ferrichrome transport via ABC system (periplasm)
   ATP(4-) [cytosol] + Ferrichrome [periplasm] + water [cytosol] -> ADP(3-) [cytosol] + Ferrichrome [cytosol] + hydron [cytosol] + hydrogenphosphate [cytosol]
   Genes: ADJIJLNK_00148 and ADJIJLNK_00147 and ADJIJLNK_00146

30. Aerobactin transport via ton system (extracellular)
   Aerobactin [extracellular space] + hydron [periplasm] -> Aerobactin [periplasm] + hydron [cytosol]

31. Aerobactin transport via ABC system (periplasm)
   Aerobactin [periplasm] + ATP(4-) [cytosol] + water [cytosol] -> ADP(3-) [cytosol] + Aerobactin [cytosol] + hydron [cytosol] + hydrogenphosphate [cytosol]
   Genes: ADJIJLNK_00146 and ADJIJLNK_00148 and ADJIJLNK_00147

32. Fe(III)hydroxamine transport via ton system (extracellular)
   Fe(III)hydroxamate [extracellular space] + hydron [periplasm] -> Fe(III)hydroxamate [periplasm] + hydron [cytosol]
   Genes: ADJIJLNK_01277 and ADJIJLNK_02992 and ADJIJLNK_02993 and ADJIJLNK_00145

33. Ferric-dicitrate transport via ABC system (periplasm)
   ATP(4-) [cytosol] + Fe(III)hydroxamate [periplasm] + water [cytosol] -> ADP(3-) [cytosol] + Fe(III)hydroxamate [cytosol] + hydron [cytosol] + hydrogenphosphate [cytosol]
   Genes: ADJIJLNK_00146 and ADJIJLNK_00147 and ADJIJLNK_00148

34. Fe(III)hydroxamate unloaded secretion
   Fe(III)hydoxamate, unloaded [cytosol] + hydron [periplasm] -> Fe(III)hydoxamate, unloaded [periplasm] + hydron [cytosol]

35. Ferric 2,3-dihydroxybenzoylserine transport via ton system (extracellular)
   Ferric 2,3-dihydroxybenzoylserine [extracellular space] + hydron [periplasm] -> Ferric 2,3-dihydroxybenzoylserine [periplasm] + hydron [cytosol]
   Genes: (ADJIJLNK_01277 and ADJIJLNK_02992 and ADJIJLNK_02993 and ADJIJLNK_00853) or (ADJIJLNK_01277 and ADJIJLNK_02992 and ADJIJLNK_02993 and ADJIJLNK_02152)

36. Ferroxamine transport via ton system (extracellular)
   Generic ferrioxamine-Fe-III [extracellular space] + hydron [periplasm] -> Generic ferrioxamine-Fe-III [periplasm] + hydron [cytosol]
   Genes: ADJIJLNK_00145 and ADJIJLNK_01277 and ADJIJLNK_02992 and ADJIJLNK_02993

37. Ferroxamine transport via ABC system (periplasm)
   ATP(4-) [cytosol] + Generic ferrioxamine-Fe-III [periplasm] + water [cytosol] -> ADP(3-) [cytosol] + Generic ferrioxamine-Fe-III [cytosol] + hydron [cytosol] + hydrogenphosphate [cytosol]
   Genes: ADJIJLNK_00147 and ADJIJLNK_00148 and ADJIJLNK_00146

38. 2,3-diaminopropionate transport in via proton symport
   2,3-diaminopropionate [periplasm] + hydron [periplasm] -> 2,3-diaminopropionate [cytosol] + hydron [cytosol]

39. Fusidic acid transport via TolC system
   Fusidic acid [periplasm] + hydron [periplasm] -> Fusidic acid [extracellular space] + hydron [cytosol]
   Genes: (ADJIJLNK_00458 and ADJIJLNK_03019 and ADJIJLNK_00457) or (ADJIJLNK_00458 and ADJIJLNK_03019 and ADJIJLNK_02463)

40. Fusidic acid transport via diffusion (extracellular to periplasm)
   Fusidic acid [extracellular space] <-> Fusidic acid [periplasm]
   Genes: ADJIJLNK_02213 or ADJIJLNK_00977 or ADJIJLNK_01375 or ADJIJLNK_00238

41. Indole transport via proton symport, irreversible (periplasm)
   hydron [periplasm] + 3H-indole [periplasm] -> hydron [cytosol] + 3H-indole [cytosol]
   Genes: ADJIJLNK_03141

42. 1-O-methyl-Beta-D-glucuronate transport via proton symport (periplasm)
   hydron [periplasm] + 1-O-methyl-Beta-D-glucuronate [periplasm] -> hydron [cytosol] + 1-O-methyl-Beta-D-glucuronate [cytosol]
   Genes: ADJIJLNK_01616

43. Nitrate reductase (Menaquinol-8) (periplasm)
   menaquinol-8 [cytosol] + nitrate [periplasm] -> water [periplasm] + menaquinone-8 [cytosol] + nitrite [periplasm]
   Genes: ADJIJLNK_02203 and ADJIJLNK_02200 and ADJIJLNK_02199

44. L-ascorbate transport via PEP:Pyr PTS (periplasm)
   L-ascorbic acid [periplasm] + phosphonatoenolpyruvate [cytosol] -> L-ascorbate-6-phosphate [cytosol] + pyruvate [cytosol]
   Genes: ADJIJLNK_04193 and ADJIJLNK_04191 and ADJIJLNK_02417 and ADJIJLNK_02418 and ADJIJLNK_04192

45. Maltotriose transport via diffusion (extracellular to periplasm) irreversible
   Maltotriose [extracellular space] -> Maltotriose [periplasm]
   Genes: ADJIJLNK_04026

46. Maltotriose transport via ABC system (periplasm)
   ATP(4-) [cytosol] + water [cytosol] + Maltotriose [periplasm] -> ADP(3-) [cytosol] + hydron [cytosol] + Maltotriose [cytosol] + hydrogenphosphate [cytosol]
   Genes: ADJIJLNK_04023 and ADJIJLNK_04025 and ADJIJLNK_04022 and ADJIJLNK_04021

47. MaltotetraoseMaltotriose transport via diffusion (extracellular to periplasm) irreversible
   Maltotetraose [extracellular space] -> Maltotetraose [periplasm]
   Genes: ADJIJLNK_04026

48. Maltotetraose transport via ABC system (periplasm)
   ATP(4-) [cytosol] + water [cytosol] + Maltotetraose [periplasm] -> ADP(3-) [cytosol] + hydron [cytosol] + Maltotetraose [cytosol] + hydrogenphosphate [cytosol]
   Genes: ADJIJLNK_04022 and ADJIJLNK_04021 and ADJIJLNK_04023 and ADJIJLNK_04025

49. MaltopentaoseMaltotriose transport via diffusion (extracellular to periplasm) irreversible
   Maltopentaose [extracellular space] -> Maltopentaose [periplasm]
   Genes: ADJIJLNK_04026

50. Maltopentaose transport via ABC system (periplasm)
   ATP(4-) [cytosol] + water [cytosol] + Maltopentaose [periplasm] -> ADP(3-) [cytosol] + hydron [cytosol] + Maltopentaose [cytosol] + hydrogenphosphate [cytosol]
   Genes: ADJIJLNK_04025 and ADJIJLNK_04021 and ADJIJLNK_04022 and ADJIJLNK_04023

51. Thiosulfate transport via diffusion (extracellular to periplasm)
   Thiosulfate [extracellular space] <-> Thiosulfate [periplasm]
   Genes: ADJIJLNK_00238 or ADJIJLNK_00977 or ADJIJLNK_01375 or ADJIJLNK_02213

52. Thiosulfate transport via ABC system (periplasm)
   ATP(4-) [cytosol] + water [cytosol] + Thiosulfate [periplasm] -> ADP(3-) [cytosol] + hydron [cytosol] + hydrogenphosphate [cytosol] + Thiosulfate [cytosol]
   Genes: (ADJIJLNK_02425 and ADJIJLNK_02424 and ADJIJLNK_02426 and ADJIJLNK_03906) or (ADJIJLNK_02424 and ADJIJLNK_02427 and ADJIJLNK_02426 and ADJIJLNK_02425)

53. Lipid (cold) A transport via ABC system (periplasm)
   ATP(4-) [cytosol] + water [cytosol] + Cold adapted KDO(2)-lipid (A) [cytosol] -> ADP(3-) [cytosol] + hydron [cytosol] + Cold adapted KDO(2)-lipid (A) [periplasm] + hydrogenphosphate [cytosol]
   Genes: ADJIJLNK_00962

54. Cold lipid A transport via ABC system (periplasm to extracellular)
   ATP(4-) [cytosol] + water [cytosol] + Cold adapted KDO(2)-lipid (A) [periplasm] -> ADP(3-) [cytosol] + hydron [cytosol] + Cold adapted KDO(2)-lipid (A) [extracellular space] + hydrogenphosphate [cytosol]
   Genes: ADJIJLNK_04255 and ADJIJLNK_04254 and ADJIJLNK_03179 and ADJIJLNK_03181 and ADJIJLNK_03180 and ADJIJLNK_00051 and ADJIJLNK_00635

55. D-methionine transport via diffusion (extracellular to periplasm)
   D-Methionine [extracellular space] <-> D-Methionine [periplasm]
   Genes: ADJIJLNK_00238 or ADJIJLNK_00977 or ADJIJLNK_01375 or ADJIJLNK_02213

56. D-methionine transport via ABC system (periplasm)
   ATP(4-) [cytosol] + water [cytosol] + D-Methionine [periplasm] -> ADP(3-) [cytosol] + hydron [cytosol] + D-Methionine [cytosol] + hydrogenphosphate [cytosol]
   Genes: ADJIJLNK_00194 and ADJIJLNK_00195 and ADJIJLNK_00193

57. O16 antigen (flippase, cytoplasm to periplasm)
   O16 antigen undecaprenyl diphosphate [cytosol] -> O16 antigen undecaprenyl diphosphate [periplasm]
   Genes: ADJIJLNK_02034

58. 1,4-alpha-D-glucan transport via diffusion (extracellular to periplasm) irreversible
   1,4-alpha-D-glucan [extracellular space] -> 1,4-alpha-D-glucan [periplasm]
   Genes: ADJIJLNK_04026

59. 1,4-alpha-D-glucan transport via ABC system (periplasm)
   1,4-alpha-D-glucan [periplasm] + ATP(4-) [cytosol] + water [cytosol] -> 1,4-alpha-D-glucan [cytosol] + ADP(3-) [cytosol] + hydron [cytosol] + hydrogenphosphate [cytosol]
   Genes: ADJIJLNK_04021 and ADJIJLNK_04023 and ADJIJLNK_04025 and ADJIJLNK_04022

60. LalaDgluMdapDala (pentapeptide) transport via diffusion (extracellular to periplasm)
   L-alanine-D-glutamate-meso-2,6-diaminoheptanedioate-D-alanine [extracellular space] <-> L-alanine-D-glutamate-meso-2,6-diaminoheptanedioate-D-alanine [periplasm]
   Genes: ADJIJLNK_00238 or ADJIJLNK_00977 or ADJIJLNK_01375 or ADJIJLNK_02213

61. Tetrapeptide (LalaDgluMdapDala) transport via ABC system (periplasm)
   L-alanine-D-glutamate-meso-2,6-diaminoheptanedioate-D-alanine [periplasm] + ATP(4-) [cytosol] + water [cytosol] -> L-alanine-D-glutamate-meso-2,6-diaminoheptanedioate-D-alanine [cytosol] + ADP(3-) [cytosol] + hydron [cytosol] + hydrogenphosphate [cytosol]
   Genes: (ADJIJLNK_01268 and ADJIJLNK_01272 and ADJIJLNK_01269 and ADJIJLNK_01270 and ADJIJLNK_01271) or (ADJIJLNK_02175 and ADJIJLNK_02178 and ADJIJLNK_02176 and ADJIJLNK_02177)

62. LalaDgluMdap (tripeptide) transport via diffusion (extracellular to periplasm)
   L-alanine-D-glutamate-meso-2,6-diaminoheptanedioate [extracellular space] <-> L-alanine-D-glutamate-meso-2,6-diaminoheptanedioate [periplasm]
   Genes: ADJIJLNK_00238 or ADJIJLNK_00977 or ADJIJLNK_01375 or ADJIJLNK_02213

63. Tripeptide (LalaDgluMdap) transport via ABC system (periplasm)
   L-alanine-D-glutamate-meso-2,6-diaminoheptanedioate [periplasm] + ATP(4-) [cytosol] + water [cytosol] -> L-alanine-D-glutamate-meso-2,6-diaminoheptanedioate [cytosol] + ADP(3-) [cytosol] + hydron [cytosol] + hydrogenphosphate [cytosol]
   Genes: (ADJIJLNK_01270 and ADJIJLNK_01272 and ADJIJLNK_01269 and ADJIJLNK_01357 and ADJIJLNK_01271) or (ADJIJLNK_02175 and ADJIJLNK_02178 and ADJIJLNK_02176 and ADJIJLNK_02177) or (ADJIJLNK_01270 and ADJIJLNK_01272 and ADJIJLNK_01271 and ADJIJLNK_01269 and ADJIJLNK_01268)

64. GlcNAc-anhMurNAc transport via diffusion (extracellular to periplasm)
   N-Acetyl-D-glucosamine(anhydrous)N-Acetylmuramic acid [extracellular space] <-> N-Acetyl-D-glucosamine(anhydrous)N-Acetylmuramic acid [periplasm]
   Genes: ADJIJLNK_00238 or ADJIJLNK_00977 or ADJIJLNK_01375 or ADJIJLNK_02213

65. Transport (cytoplasm to periplasm)
   Undecaprenyl phosphate-4-amino-4-deoxy-L-arabinose [cytosol] -> Undecaprenyl phosphate-4-amino-4-deoxy-L-arabinose [periplasm]
   Genes: ADJIJLNK_02258 and ADJIJLNK_02257

66. 2-Acyl-sn-glycero-3-phosphoethanolamine (n-C12:0) transporter via facilitated diffusion (periplasm)
   2-Acyl-sn-glycero-3-phosphoethanolamine (n-C12:0) [periplasm] -> 2-Acyl-sn-glycero-3-phosphoethanolamine (n-C12:0) [cytosol]
   Genes: ADJIJLNK_02826

67. 2-Acyl-sn-glycero-3-phosphatidate (n-C12:0) transporter via facilitated diffusion (periplasm)
   2-dodecanoyl-sn-glycerol 3-phosphate [periplasm] -> 2-dodecanoyl-sn-glycerol 3-phosphate [cytosol]
   Genes: ADJIJLNK_02826

68. 2-Acyl-sn-glycero-3-phosphoglycerol (n-C18:0) transporter via facilitated diffusion (periplasm)
   2-Acyl-sn-glycero-3-phosphoglycerol (n-C18:0) [periplasm] -> 2-Acyl-sn-glycero-3-phosphoglycerol (n-C18:0) [cytosol]
   Genes: ADJIJLNK_02826

69. 2-Acyl-sn-glycero-3-phosphoglycerol (n-C14:1) transporter via facilitated diffusion (periplasm)
   2-Acyl-sn-glycero-3-phosphoglycerol (n-C14:1) [periplasm] -> 2-Acyl-sn-glycero-3-phosphoglycerol (n-C14:1) [cytosol]
   Genes: ADJIJLNK_02826

70. 2-Acyl-sn-glycero-3-phosphoglycerol (n-C16:1) transporter via facilitated diffusion (periplasm)
   2-Acyl-sn-glycero-3-phosphoglycerol (n-C16:1) [periplasm] -> 2-Acyl-sn-glycero-3-phosphoglycerol (n-C16:1) [cytosol]
   Genes: ADJIJLNK_02826

71. 2-Acyl-sn-glycero-3-phosphoglycerol (n-C18:1) transporter via facilitated diffusion (periplasm)
   2-Acyl-sn-glycero-3-phosphoglycerol (n-C18:1) [periplasm] -> 2-Acyl-sn-glycero-3-phosphoglycerol (n-C18:1) [cytosol]
   Genes: ADJIJLNK_02826

72. Phosphatidylglycerol transport via ABC system (n-C16:1, periplasm)
   ATP(4-) [cytosol] + water [cytosol] + Phosphatidylglycerol (dihexadec-9-enoyl, n-C16:1) [cytosol] -> ADP(3-) [cytosol] + hydron [cytosol] + Phosphatidylglycerol (dihexadec-9-enoyl, n-C16:1) [periplasm] + hydrogenphosphate [cytosol]
   Genes: ADJIJLNK_00962

73. Phosphatidylglycerophosphate transport via ABC system (n-C12:0, periplasm)
   ATP(4-) [cytosol] + water [cytosol] + Phosphatidylglycerophosphate (didodecanoyl, n-C12:0) [cytosol] -> ADP(3-) [cytosol] + hydron [cytosol] + Phosphatidylglycerophosphate (didodecanoyl, n-C12:0) [periplasm] + hydrogenphosphate [cytosol]
   Genes: ADJIJLNK_00962

74. Phosphatidylglycerophosphate transport via ABC system (n-C16:1, periplasm)
   ATP(4-) [cytosol] + water [cytosol] + Phosphatidylglycerophosphate (dihexadec-9-enoyl, n-C16:1) [cytosol] -> ADP(3-) [cytosol] + hydron [cytosol] + Phosphatidylglycerophosphate (dihexadec-9-enoyl, n-C16:1) [periplasm] + hydrogenphosphate [cytosol]
   Genes: ADJIJLNK_00962

75. Phosphatidylglycerophosphate transport via ABC system (n-C18:1, periplasm)
   ATP(4-) [cytosol] + water [cytosol] + Phosphatidylglycerophosphate (dioctadec-11-enoyl, n-C18:1) [cytosol] -> ADP(3-) [cytosol] + hydron [cytosol] + Phosphatidylglycerophosphate (dioctadec-11-enoyl, n-C18:1) [periplasm] + hydrogenphosphate [cytosol]
   Genes: ADJIJLNK_00962

76. Phosphatidate transport via ABC system (n-C12:0, periplasm)
   ATP(4-) [cytosol] + water [cytosol] + 1,2-didodecanoyl-sn-glycerol 3-phosphate [cytosol] -> ADP(3-) [cytosol] + hydron [cytosol] + 1,2-didodecanoyl-sn-glycerol 3-phosphate [periplasm] + hydrogenphosphate [cytosol]
   Genes: ADJIJLNK_00962

77. Phosphatidate transport via ABC system (n-C18:1, periplasm)
   ATP(4-) [cytosol] + water [cytosol] + 1,2-dioctadec-11-enoyl-sn-glycerol 3-phosphate [cytosol] -> ADP(3-) [cytosol] + hydron [cytosol] + 1,2-dioctadec-11-enoyl-sn-glycerol 3-phosphate [periplasm] + hydrogenphosphate [cytosol]
   Genes: ADJIJLNK_00962

78. 2-Acyl-sn-glycero-3-phosphoglycerol (n-C14:0) transporter via facilitated diffusion (periplasm)
   2-Acyl-sn-glycero-3-phosphoglycerol (n-C14:0) [periplasm] -> 2-Acyl-sn-glycero-3-phosphoglycerol (n-C14:0) [cytosol]
   Genes: ADJIJLNK_02826

79. 2-Acyl-sn-glycero-3-phosphoglycerol (n-C16:0) transporter via facilitated diffusion (periplasm)
   2-Acyl-sn-glycero-3-phosphoglycerol (n-C16:0) [periplasm] -> 2-Acyl-sn-glycero-3-phosphoglycerol (n-C16:0) [cytosol]
   Genes: ADJIJLNK_02826

80. Phosphatidylglycerol transport via ABC system (n-C16:0, periplasm)
   ATP(4-) [cytosol] + water [cytosol] + Phosphatidylglycerol (dihexadecanoyl, n-C16:0) [cytosol] -> ADP(3-) [cytosol] + hydron [cytosol] + Phosphatidylglycerol (dihexadecanoyl, n-C16:0) [periplasm] + hydrogenphosphate [cytosol]
   Genes: ADJIJLNK_00962

81. Phosphatidylglycerophosphate transport via ABC system (n-C14:0, periplasm)
   ATP(4-) [cytosol] + water [cytosol] + Phosphatidylglycerophosphate (ditetradecanoyl, n-C14:0) [cytosol] -> ADP(3-) [cytosol] + hydron [cytosol] + Phosphatidylglycerophosphate (ditetradecanoyl, n-C14:0) [periplasm] + hydrogenphosphate [cytosol]
   Genes: ADJIJLNK_00962

82. Maltohexaose transport via diffusion (extracellular to periplasm) irreversible
   Maltohexaose [extracellular space] -> Maltohexaose [periplasm]
   Genes: ADJIJLNK_04026

83. Maltohexaose transport via ABC system (periplasm)
   ATP(4-) [cytosol] + water [cytosol] + Maltohexaose [periplasm] -> ADP(3-) [cytosol] + hydron [cytosol] + Maltohexaose [cytosol] + hydrogenphosphate [cytosol]
   Genes: ADJIJLNK_04023 and ADJIJLNK_04021 and ADJIJLNK_04022 and ADJIJLNK_04025

84. 2,3-diaminopropionate transport via diffusion
   2,3-diaminopropionate [extracellular space] <-> 2,3-diaminopropionate [periplasm]
   Genes: ADJIJLNK_00238 or ADJIJLNK_00977 or ADJIJLNK_01375 or ADJIJLNK_02213

85. Murein polymerizing transglycosylase
   2 undecaprenyldiphospho-N-acetyl-(N-acetylglucosaminyl)muramoyl-L-alanyl-D-gamma-glutamyl-meso-2,6-diaminopimeloyl-D-alanyl-D-alanine(4-) [cytosol] -> 2 hydron [cytosol] + Two linked disacharide pentapeptide murein units (uncrosslinked, middle of chain) [periplasm] + 2 ditrans,polycis-undecaprenyl diphosphate(3-) [cytosol]
   Genes: (ADJIJLNK_01115 and ADJIJLNK_00086 and ADJIJLNK_03188) or (ADJIJLNK_03377 and ADJIJLNK_01115 and ADJIJLNK_00086) or (ADJIJLNK_02515 and ADJIJLNK_01115 and ADJIJLNK_00086) or (ADJIJLNK_00144 and ADJIJLNK_01115 and ADJIJLNK_00086)

86. Murein polymerizing transglycosylase 2 (three linked units)
   Two linked disacharide pentapeptide murein units (uncrosslinked, middle of chain) [periplasm] + undecaprenyldiphospho-N-acetyl-(N-acetylglucosaminyl)muramoyl-L-alanyl-D-gamma-glutamyl-meso-2,6-diaminopimeloyl-D-alanyl-D-alanine(4-) [cytosol] -> hydron [cytosol] + Three linked disacharide pentapeptide murein units (uncrosslinked, middle of chain) [periplasm] + ditrans,polycis-undecaprenyl diphosphate(3-) [cytosol]
   Genes: (ADJIJLNK_00144 and ADJIJLNK_01115 and ADJIJLNK_00086) or (ADJIJLNK_01115 and ADJIJLNK_00086 and ADJIJLNK_03188) or (ADJIJLNK_03377 and ADJIJLNK_01115 and ADJIJLNK_00086) or (ADJIJLNK_02515 and ADJIJLNK_01115 and ADJIJLNK_00086)

87. glucose transport via diffusion (extracellular to periplasm)
   D-glucopyranose [extracellular space] <-> D-glucopyranose [periplasm]
   Genes: ADJIJLNK_00238 or ADJIJLNK_00977 or ADJIJLNK_01375 or ADJIJLNK_02213

88. Core oligosaccharide lipid A transport via ABC system (periplasm)
   ATP(4-) [cytosol] + Core oligosaccharide lipid A [cytosol] + water [cytosol] -> ADP(3-) [cytosol] + Core oligosaccharide lipid A [periplasm] + hydron [cytosol] + hydrogenphosphate [cytosol]
   Genes: ADJIJLNK_00962

89. Core oligosaccharide lipid A transport via ABC system (periplasm to extracellular)
   ATP(4-) [cytosol] + Core oligosaccharide lipid A [periplasm] + water [cytosol] -> ADP(3-) [cytosol] + Core oligosaccharide lipid A [extracellular space] + hydron [cytosol] + hydrogenphosphate [cytosol]
   Genes: ADJIJLNK_00635 and ADJIJLNK_03180 and ADJIJLNK_04255 and ADJIJLNK_03181 and ADJIJLNK_03179 and ADJIJLNK_00051 and ADJIJLNK_04254

90. Phosphatidylethanolamine transport via ABC system (n-C14:1, periplasm)
   ATP(4-) [cytosol] + water [cytosol] + Phosphatidylethanolamine (ditetradec-7-enoyl, n-C14:1) [cytosol] -> ADP(3-) [cytosol] + hydron [cytosol] + Phosphatidylethanolamine (ditetradec-7-enoyl, n-C14:1) [periplasm] + hydrogenphosphate [cytosol]
   Genes: ADJIJLNK_00962

91. Phosphatidylethanolamine transport via ABC system (n-C16:1, periplasm)
   ATP(4-) [cytosol] + water [cytosol] + Phosphatidylethanolamine (dihexadec-9enoyl, n-C16:1) [cytosol] -> ADP(3-) [cytosol] + hydron [cytosol] + Phosphatidylethanolamine (dihexadec-9enoyl, n-C16:1) [periplasm] + hydrogenphosphate [cytosol]
   Genes: ADJIJLNK_00962

92. Phosphatidylglycerol transport via ABC system (n-C14:0, periplasm)
   ATP(4-) [cytosol] + water [cytosol] + Phosphatidylglycerol (ditetradecanoyl, n-C14:0) [cytosol] -> ADP(3-) [cytosol] + hydron [cytosol] + Phosphatidylglycerol (ditetradecanoyl, n-C14:0) [periplasm] + hydrogenphosphate [cytosol]
   Genes: ADJIJLNK_00962

93. Phosphatidylglycerol transport via ABC system (n-C14:1, periplasm)
   ATP(4-) [cytosol] + water [cytosol] + Phosphatidylglycerol (ditetradec-7-enoyl, n-C14:1) [cytosol] -> ADP(3-) [cytosol] + hydron [cytosol] + Phosphatidylglycerol (ditetradec-7-enoyl, n-C14:1) [periplasm] + hydrogenphosphate [cytosol]
   Genes: ADJIJLNK_00962

94. Phosphatidylglycerol transport via ABC system (n-C18:0, periplasm)
   ATP(4-) [cytosol] + water [cytosol] + Phosphatidylglycerol (dioctadecanoyl, n-C18:0) [cytosol] -> ADP(3-) [cytosol] + hydron [cytosol] + Phosphatidylglycerol (dioctadecanoyl, n-C18:0) [periplasm] + hydrogenphosphate [cytosol]
   Genes: ADJIJLNK_00962

95. Phosphatidylglycerol transport via ABC system (n-C18:1, periplasm)
   ATP(4-) [cytosol] + water [cytosol] + Phosphatidylglycerol (dioctadec-11-enoyl, n-C18:1) [cytosol] -> ADP(3-) [cytosol] + hydron [cytosol] + Phosphatidylglycerol (dioctadec-11-enoyl, n-C18:1) [periplasm] + hydrogenphosphate [cytosol]
   Genes: ADJIJLNK_00962

96. Phosphatidylglycerophosphate transport via ABC system (n-C14:1, periplasm)
   ATP(4-) [cytosol] + water [cytosol] + Phosphatidylglycerophosphate (ditetradec-7-enoyl, n-C14:1) [cytosol] -> ADP(3-) [cytosol] + hydron [cytosol] + Phosphatidylglycerophosphate (ditetradec-7-enoyl, n-C14:1) [periplasm] + hydrogenphosphate [cytosol]
   Genes: ADJIJLNK_00962

97. Phosphatidylglycerophosphate transport via ABC system (n-C16:0, periplasm)
   ATP(4-) [cytosol] + water [cytosol] + Phosphatidylglycerophosphate (dihexadecanoyl, n-C16:0) [cytosol] -> ADP(3-) [cytosol] + hydron [cytosol] + Phosphatidylglycerophosphate (dihexadecanoyl, n-C16:0) [periplasm] + hydrogenphosphate [cytosol]
   Genes: ADJIJLNK_00962

98. Phosphatidylglycerophosphate transport via ABC system (n-C18:0, periplasm)
   ATP(4-) [cytosol] + water [cytosol] + Phosphatidylglycerophosphate (dioctadecanoyl, n-C18:0) [cytosol] -> ADP(3-) [cytosol] + hydron [cytosol] + Phosphatidylglycerophosphate (dioctadecanoyl, n-C18:0) [periplasm] + hydrogenphosphate [cytosol]
   Genes: ADJIJLNK_00962

99. Phosphatidylglycerol transport via ABC system (n-C12:0, periplasm)
   ATP(4-) [cytosol] + water [cytosol] + Phosphatidylglycerol (didodecanoyl, n-C12:0) [cytosol] -> ADP(3-) [cytosol] + hydron [cytosol] + Phosphatidylglycerol (didodecanoyl, n-C12:0) [periplasm] + hydrogenphosphate [cytosol]
   Genes: ADJIJLNK_00962

100. Phosphatidylethanolamine transport via ABC system (n-C14:0, periplasm)
   ATP(4-) [cytosol] + water [cytosol] + Phosphatidylethanolamine (ditetradecanoyl, n-C14:0) [cytosol] -> ADP(3-) [cytosol] + hydron [cytosol] + Phosphatidylethanolamine (ditetradecanoyl, n-C14:0) [periplasm] + hydrogenphosphate [cytosol]
   Genes: ADJIJLNK_00962

101. 2-Acyl-sn-glycero-3-phosphoethanolamine (n-C14:1) transporter via facilitated diffusion (periplasm)
   2-Acyl-sn-glycero-3-phosphoethanolamine (n-C14:1) [periplasm] -> 2-Acyl-sn-glycero-3-phosphoethanolamine (n-C14:1) [cytosol]
   Genes: ADJIJLNK_02826

102. 2-Acyl-sn-glycero-3-phosphoethanolamine (n-C16:1) transporter via facilitated diffusion (periplasm)
   2-Acyl-sn-glycero-3-phosphoethanolamine (n-C16:1) [periplasm] -> 2-Acyl-sn-glycero-3-phosphoethanolamine (n-C16:1) [cytosol]
   Genes: ADJIJLNK_02826

103. 2-Acyl-sn-glycero-3-phosphatidate (n-C16:1) transporter via facilitated diffusion (periplasm)
   2-hexadec-9-enoyl-sn-glycerol 3-phosphate [periplasm] -> 2-hexadec-9-enoyl-sn-glycerol 3-phosphate [cytosol]
   Genes: ADJIJLNK_02826

104. 2-Acyl-sn-glycero-3-phosphatidate (n-C18:1) transporter via facilitated diffusion (periplasm)
   2-octadec-11-enoyl-sn-glycerol 3-phosphate [periplasm] -> 2-octadec-11-enoyl-sn-glycerol 3-phosphate [cytosol]
   Genes: ADJIJLNK_02826

105. 2-Acyl-sn-glycero-3-phosphoglycerol (n-C12:0) transporter via facilitated diffusion (periplasm)
   2-Acyl-sn-glycero-3-phosphoglycerol (n-C12:0) [periplasm] -> 2-Acyl-sn-glycero-3-phosphoglycerol (n-C12:0) [cytosol]
   Genes: ADJIJLNK_02826

106. Phosphatidate transport via ABC system (n-C14:1, periplasm)
   ATP(4-) [cytosol] + water [cytosol] + 1,2-ditetradec-7-enoyl-sn-glycerol 3-phosphate [cytosol] -> ADP(3-) [cytosol] + hydron [cytosol] + 1,2-ditetradec-7-enoyl-sn-glycerol 3-phosphate [periplasm] + hydrogenphosphate [cytosol]
   Genes: ADJIJLNK_00962

107. Phosphatidate transport via ABC system (n-C16:1, periplasm)
   ATP(4-) [cytosol] + water [cytosol] + 1,2-dihexadec-9-enoyl-sn-glycerol 3-phosphate [cytosol] -> ADP(3-) [cytosol] + hydron [cytosol] + 1,2-dihexadec-9-enoyl-sn-glycerol 3-phosphate [periplasm] + hydrogenphosphate [cytosol]
   Genes: ADJIJLNK_00962

108. Phosphatidate transport via ABC system (n-C18:0, periplasm)
   ATP(4-) [cytosol] + water [cytosol] + 1,2-dioctadecanoyl-sn-glycerol 3-phosphate [cytosol] -> ADP(3-) [cytosol] + hydron [cytosol] + 1,2-dioctadecanoyl-sn-glycerol 3-phosphate [periplasm] + hydrogenphosphate [cytosol]
   Genes: ADJIJLNK_00962

109. Phosphatidylethanolamine transport via ABC system (n-C12:0, periplasm)
   ATP(4-) [cytosol] + water [cytosol] + Phosphatidylethanolamine (didodecanoyl, n-C12:0) [cytosol] -> ADP(3-) [cytosol] + hydron [cytosol] + Phosphatidylethanolamine (didodecanoyl, n-C12:0) [periplasm] + hydrogenphosphate [cytosol]
   Genes: ADJIJLNK_00962

110. DsbA protein reoxidation reaction (aerobic)
   Periplasmic protein disulfide isomerase I (reduced) [periplasm] + ubiquinone-8 [cytosol] -> Periplasmic protein disulfide isomerase I (oxidized) [periplasm] + ubiquinol-8 [cytosol]
   Genes: ADJIJLNK_01205 and ADJIJLNK_03846

111. Thiol:disulfide reductase (DsbC)
   Protein disulfide isomerase II (oxidized) [periplasm] + Fused thiol:disulfide interchange protein (reduced) [cytosol] -> Protein disulfide isomerase II (reduced) [periplasm] + Fused thiol:disulfide interchange protein (oxidized) [cytosol]
   Genes: ADJIJLNK_02884 and ADJIJLNK_04132

112. 2-Acyl-sn-glycero-3-phosphoethanolamine (n-C18:1) transporter via facilitated diffusion (periplasm)
   2-Acyl-sn-glycero-3-phosphoethanolamine (n-C18:1) [periplasm] -> 2-Acyl-sn-glycero-3-phosphoethanolamine (n-C18:1) [cytosol]
   Genes: ADJIJLNK_02826

113. 2-Acyl-sn-glycero-3-phosphatidate (n-C14:0) transporter via facilitated diffusion (periplasm)
   2-tetradecanoyl-sn-glycerol 3-phosphate [periplasm] -> 2-tetradecanoyl-sn-glycerol 3-phosphate [cytosol]
   Genes: ADJIJLNK_02826

114. 2-Acyl-sn-glycero-3-phosphatidate (n-C16:0) transporter via facilitated diffusion (periplasm)
   2-hexadecanoyl-sn-glycerol 3-phosphate [periplasm] -> 2-hexadecanoyl-sn-glycerol 3-phosphate [cytosol]
   Genes: ADJIJLNK_02826

115. 2-Acyl-sn-glycero-3-phosphatidate (n-C18:0) transporter via facilitated diffusion (periplasm)
   2-octadecanoyl-sn-glycerol 3-phosphate [periplasm] -> 2-octadecanoyl-sn-glycerol 3-phosphate [cytosol]
   Genes: ADJIJLNK_02826

116. 2-Acyl-sn-glycero-3-phosphatidate (n-C14:1) transporter via facilitated diffusion (periplasm)
   2-tetradec-7-enoyl-sn-glycerol 3-phosphate [periplasm] -> 2-tetradec-7-enoyl-sn-glycerol 3-phosphate [cytosol]
   Genes: ADJIJLNK_02826

117. Phosphatidylethanolamine transport via ABC system (n-C18:1, periplasm)
   ATP(4-) [cytosol] + water [cytosol] + Phosphatidylethanolamine (dioctadec-11-enoyl, n-C18:1) [cytosol] -> ADP(3-) [cytosol] + hydron [cytosol] + Phosphatidylethanolamine (dioctadec-11-enoyl, n-C18:1) [periplasm] + hydrogenphosphate [cytosol]
   Genes: ADJIJLNK_00962

118. Thiol:disulfide reductase (DsbG)
   Fused thiol:disulfide interchange protein (reduced) [cytosol] + Periplasmic disulfide isomerase/thiol-disulphide oxidase (oxidized) [periplasm] -> Fused thiol:disulfide interchange protein (oxidized) [cytosol] + Periplasmic disulfide isomerase/thiol-disulphide oxidase (reduced) [periplasm]
   Genes: ADJIJLNK_00598 and ADJIJLNK_04132

119. Arabinose modified core oligosaccharide lipid A transport via ABC system (periplasm to extracellular)
   4-Amino-4-deoxy-L-arabinose modified core oligosaccharide lipid A [periplasm] + ATP(4-) [cytosol] + water [cytosol] -> 4-Amino-4-deoxy-L-arabinose modified core oligosaccharide lipid A [extracellular space] + ADP(3-) [cytosol] + hydron [cytosol] + hydrogenphosphate [cytosol]
   Genes: ADJIJLNK_04255 and ADJIJLNK_04254 and ADJIJLNK_03179 and ADJIJLNK_03181 and ADJIJLNK_03180 and ADJIJLNK_00051 and ADJIJLNK_00635

120. Enterobacterial common antigen (x4) core oligosaccharide lipid A transport via ABC system (periplasm to extracellular)
   ATP(4-) [cytosol] + (enterobacterial common antigen)x4 core oligosaccharide lipid A [periplasm] + water [cytosol] -> ADP(3-) [cytosol] + (enterobacterial common antigen)x4 core oligosaccharide lipid A [extracellular space] + hydron [cytosol] + hydrogenphosphate [cytosol]
   Genes: ADJIJLNK_04255 and ADJIJLNK_04254 and ADJIJLNK_03179 and ADJIJLNK_03181 and ADJIJLNK_03180 and ADJIJLNK_00051 and ADJIJLNK_00635

121. Core oligosaccharide lipid A diphosphate transport via ABC system (periplasm to extracellular)
   ATP(4-) [cytosol] + Core oligosaccharide lipid A diphosphate [periplasm] + water [cytosol] -> ADP(3-) [cytosol] + Core oligosaccharide lipid A diphosphate [extracellular space] + hydron [cytosol] + hydrogenphosphate [cytosol]
   Genes: ADJIJLNK_04255 and ADJIJLNK_04254 and ADJIJLNK_03179 and ADJIJLNK_03181 and ADJIJLNK_03180 and ADJIJLNK_00051 and ADJIJLNK_00635

122. 23dhbsz3 Fe III transport via ABC system periplasm
   ATP(4-) [cytosol] + 2-3-dihydroxybenzoylserine trimer-Fe-III [periplasm] + water [cytosol] -> ADP(3-) [cytosol] + 2-3-dihydroxybenzoylserine trimer-Fe-III [cytosol] + hydron [cytosol] + hydrogenphosphate [cytosol]
   Genes: ADJIJLNK_00581 and ADJIJLNK_00582 and ADJIJLNK_00583 and ADJIJLNK_00585

123. FAD transporter, periplasm
   Flavin adenine dinucleotide oxidized [cytosol] -> Flavin adenine dinucleotide oxidized [periplasm]
   Genes: ADJIJLNK_01982

124. Transport of poly-?-1,6-N-acetyl-D-glucosamine (poly-?-1,6-N-acetyl-D-glucosamine synthase)
   Poly-?-1,6-N-acetyl-D-glucosamine [cytosol] -> Poly-?-1,6-N-acetyl-D-glucosamine [periplasm]
   Genes: ADJIJLNK_01070 and ADJIJLNK_01071

125. FAD transport, outer membrane
   Flavin adenine dinucleotide oxidized [periplasm] <-> Flavin adenine dinucleotide oxidized [extracellular space]
   Genes: ADJIJLNK_00238 or ADJIJLNK_02213 or ADJIJLNK_01375 or ADJIJLNK_00977

126. 1-O-methyl-Beta-D-glucuronate via diffusion (extracellular)
   1-O-methyl-Beta-D-glucuronate [extracellular space] <-> 1-O-methyl-Beta-D-glucuronate [periplasm]
   Genes: ADJIJLNK_01375 or ADJIJLNK_00238 or ADJIJLNK_02213 or ADJIJLNK_00977

127. FMN transporter, periplasm
   FMN [cytosol] -> FMN [periplasm]
   Genes: ADJIJLNK_01982

128. FMN transport, outer membrane
   FMN [periplasm] <-> FMN [extracellular space]
   Genes: ADJIJLNK_00977 or ADJIJLNK_00238 or ADJIJLNK_02213 or ADJIJLNK_01375

129. manganese transport in via permease (no H+)
   manganese(2+) [cytosol] -> manganese(2+) [periplasm]
   Genes: ADJIJLNK_01823

130. O16 antigen (x4) core oligosaccharide lipid A transport via ABC system (periplasm to extracellular)
   ATP(4-) [cytosol] + water [cytosol] + (O16 antigen)x4 core oligosaccharide lipid A [periplasm] -> ADP(3-) [cytosol] + hydron [cytosol] + (O16 antigen)x4 core oligosaccharide lipid A [extracellular space] + hydrogenphosphate [cytosol]
   Genes: ADJIJLNK_04255 and ADJIJLNK_04254 and ADJIJLNK_03179 and ADJIJLNK_03181 and ADJIJLNK_03180 and ADJIJLNK_00051 and ADJIJLNK_00635

131. Phosphoethanolamine lipid A transport via ABC system (periplasm to extracellular)
   ATP(4-) [cytosol] + Phosphoethanolamine KDO(2)-lipid (A) [periplasm] + water [cytosol] -> ADP(3-) [cytosol] + Phosphoethanolamine KDO(2)-lipid (A) [extracellular space] + hydron [cytosol] + hydrogenphosphate [cytosol]
   Genes: ADJIJLNK_04255 and ADJIJLNK_04254 and ADJIJLNK_03179 and ADJIJLNK_03181 and ADJIJLNK_03180 and ADJIJLNK_00051 and ADJIJLNK_00635

132. Phosphoethanolamine lipid IVa transport via vector periplasm to extracellular
   1' Phosphoethanolamin lipidIVa [periplasm] -> Periplasmic lipid A binding protein [periplasm] + 1' Phosphoethanolamin lipidIVa [extracellular space]
   Genes: ADJIJLNK_01411